Aminosugar metabolism in Ureibacillus thermosphaericus str. Thermo-BF
Subsystem of AGORA 1.03 Ureibacillus thermosphaericus str. Thermo-BF, a genome-scale metabolic model of Ureibacillus thermosphaericus str. Thermo-BF. It holds 13 reactions and 15 genes.

1. Hexosaminidase (AHEXASE3), EC 3.2.1.52
   N,N-diacetylchitobiose + H2O ⇌ 2 N-acetyl-D-glucosamine  (cytosol)
   Genes: g.24961.CDS.1273

2. N-acetylmannosamine 6-phosphate epimerase (AMANAPEr), EC 5.1.3.9
   N-acetyl-D-mannosamine 6-phosphate(2-) ⇌ N-acetyl-D-glucosamine 6-phosphate(2-)  (cytosol)
   Genes: g.24961.CDS.244

3. Phosphoacetylglucosamine Mutase (ACGAMPM), EC 5.4.2.3
   N-acetyl-D-glucosamine 6-phosphate(2-) ⇌ N-Acetyl-D-glucosamine 1-phosphate  (cytosol)
   Genes: g.24961.CDS.352

4. UDP-N-Acetylglucosamine Diphosphorylase (UAGDP), EC 2.7.7.23
   N-Acetyl-D-glucosamine 1-phosphate + H+ + UTP → Diphosphate + UDP-N-acetyl-alpha-D-glucosamine(2-)  (cytosol)
   Genes: 1160707.3.peg.2018

5. UDP-N-acetylglucosamine 2-epimerase (UAG2E), EC 5.1.3.14
   UDP-N-acetyl-alpha-D-glucosamine(2-) ⇌ UDP-N-acetyl-D-mannosamine  (cytosol)
   Genes: g.24961.CDS.802 or g.24961.CDS.2189 or g.24961.CDS.2361

6. beta-1,4-N-acetylmannosaminyltransferase (UACMAMAT)
   UDP-N-acetyl-D-mannosamine + Undecaprenyl diphospho N-acetyl-glucosamine ⇌ N-Acetyl-beta-D-mannosaminyl-1,4-N-acetyl-D- glucosaminyldiphosphoundecaprenol + H+ + UDP  (cytosol)
   Genes: g.24961.CDS.2022

7. UDP-N-acetyl-D-glucosamine 2-epimerase (Hydrolysis) (UAG2EMA), EC 3.2.1.183, 5.1.3.14, 5.1.3.7
   H2O + UDP-N-acetyl-alpha-D-glucosamine(2-) ⇌ N-acetyl-D-mannosamine + H+ + UDP  (cytosol)
   Genes: g.24961.CDS.2189 or g.24961.CDS.2361 or g.24961.CDS.802

8. N-acetylneuraminate synthase (ACNAMS)
   N-acetyl-D-mannosamine + H2O + Phosphoenolpyruvate → N-acetylneuraminate + phosphate  (cytosol)
   Genes: g.24961.CDS.1524

9. CMP Sialic Acid Synthase (CMPSAS)
   N-acetylneuraminate + CTP → CMP-N-acetyl-beta-neuraminate(2-) + Diphosphate  (cytosol)
   Genes: g.24961.CDS.929 or g.24961.CDS.1732

10. UDP-N-Acetylglucosamine 4-Epimerase (UAG4E), EC 5.1.3.2, 5.1.3.7
   UDP-N-acetyl-alpha-D-glucosamine(2-) ⇌ UDP-N-acetyl-D-galactosamine(2-)  (cytosol)
   Genes: unknown gene

11. UDP-N-acetylglucosamine 1-carboxyvinyltransferase (EC 2.5.1.7) (UAGCVT_r)
   Phosphoenolpyruvate + UDP-N-acetyl-alpha-D-glucosamine(2-) ⇌ phosphate + UDP-N-acetyl-3-O-(1-carboxyvinyl)-D-glucosamine  (cytosol)
   Genes: g.24961.CDS.21 or g.24961.CDS.825

12. Glucosamine-6-Phosphate Deaminase (G6PDA), EC 3.5.99.6
   D-Glucosamine 6-phosphate + H2O → D-Fructose 6-phosphate + Ammonium  (cytosol)
   Genes: g.24961.CDS.1840

13. Glutamine-Fructose-6-Phosphate Transaminase (GF6PTA), EC 2.6.1.16
   D-Fructose 6-phosphate + L-glutamine → D-Glucosamine 6-phosphate + L-glutamate(1-)  (cytosol)
   Genes: 1160707.3.peg.2710

Genes: g.24961.CDS.352, g.24961.CDS.1524, g.24961.CDS.1273, g.24961.CDS.244, g.24961.CDS.929, g.24961.CDS.1732, g.24961.CDS.1840, 1160707.3.peg.2710, g.24961.CDS.2022, g.24961.CDS.802, g.24961.CDS.2189, g.24961.CDS.2361, g.24961.CDS.21, g.24961.CDS.825, 1160707.3.peg.2018